One subsystem of SRR9220488.asm1 (Gibbons-Lab/2021_microbiome_course_data), a genome-scale metabolic model of an organism or community that the file does not name: 8 reactions and 21 genes.
The model file names no subsystems; reactions are grouped by the subsystem or pathway that their identifiers have in BiGG, VMH, KEGG or MetaCyc, so a group may be only a fragment of its pathway.

1. Aminoacetone:oxygen oxidoreductase(deaminating)(flavin-containing), EC 1.4.3.21, 1.4.3.4, 1.4.3.6
   Aminoacetone + H2O + O2 -> Hydrogen peroxide + Methylglyoxal + Ammonium  (cytosol)
   Genes: k141_644_19
   Rhea 28186, 28187; KEGG R02529; MetaNetX MNXR95149

2. Aldose reductase (methylglyoxal), EC 1.1.1.-
   H+ + Methylglyoxal + NADPH -> Acetol cytosol + NADP+  (cytosol)
   Genes: k141_135_6 or k141_209_2 or k141_231_28 or k141_267_125 or k141_267_189 or k141_378_248 or k141_378_257 or k141_381_96 or k141_409_118 or k141_554_118 or k141_658_8 or k141_86_174
   Rhea 27986, 27987; KEGG R02528; MetaNetX MNXR95788

3. Glyoxalase III, EC 4.2.1.130
   H2O + Methylglyoxal -> H+ + D-Lactate  (cytosol)
   Genes: k141_83_59
   Rhea 27754, 27755; KEGG R09796; MetaNetX MNXR100354

4. D-Lactaldehyde:NAD+ 1-oxidoreductase, EC 1.1.1.78, 1.1.1.79
   H+ + Methylglyoxal + NADH -> D-Lactaldehyde + NAD+  (cytosol)
   Genes: k141_378_248 or k141_604_22 or k141_86_174
   Rhea 24528, 24529; KEGG R02527; MetaNetX MNXR101008

5. Lacaldehyde reductase (R-propane-1,2-diol forming), EC 1.1.1.77
   H+ + D-Lactaldehyde + NADH <-> (R)-Propane-1,2-diol + NAD+  (cytosol)
   Genes: k141_378_248 or k141_86_141
   Rhea 23872, 23873; KEGG R03080; MetaNetX MNXR95713

6. Lactoylglutathione lyase, EC 4.4.1.5
   Reduced glutathione + Methylglyoxal -> (R)-S-Lactoylglutathione  (cytosol)
   Genes: k141_381_64 or k141_507_47 or k141_83_59
   Rhea 19069, 19070; KEGG R02530; MetaNetX MNXR100355

7. Hydroxyacylglutathione hydrolase, EC 3.1.2.6
   H2O + (R)-S-Lactoylglutathione -> Reduced glutathione + H+ + D-Lactate  (cytosol)
   Genes: k141_209_7 or k141_63_15 or k141_83_59
   Rhea 25245, 25246; KEGG R01736; MetaNetX MNXR100353

8. Methylglyoxal synthase, EC 4.2.3.3
   Dihydroxyacetone phosphate -> Methylglyoxal + Phosphate  (cytosol)
   Genes: k141_78_71 (can also be spontaneous)
   Rhea 17937, 17938; KEGG R01016; MetaNetX MNXR101551

Genes: k141_644_19, k141_135_6, k141_209_2, k141_231_28, k141_267_125, k141_267_189, k141_378_248, k141_378_257, k141_381_96, k141_409_118, k141_554_118, k141_658_8, k141_86_174, k141_209_7, k141_63_15, k141_83_59, k141_604_22, k141_86_141, k141_381_64, k141_507_47, k141_78_71

Subsystem: Methylglyoxal Metabolism